# Amino sugar and nucleotide sugar metabolism - Chlamydia trachomatis E/Bour
KEGG pathway ctrb00520
Organism: Chlamydia trachomatis E/Bour (Prokaryotes > Bacteria > Chlamydiota > Chlamydia)
The steps and any description are KEGG's general ones. This genome's genes are matched to them by orthology.
Class: Metabolism > Glycan biosynthesis and metabolism

[UDP-MurNAc biosynthesis, Fru-6P => UDP-MurNAc (module M00995, complete in this genome)]
1) D-Fructose 6-phosphate => D-Glucosamine 6-phosphate. L-Glutamine + D-Fructose 6-phosphate <=> L-Glutamate + D-Glucosamine 6-phosphate (R00768, EC 2.6.1.16). Catalysed by glutamine---fructose-6-phosphate transaminase (isomerizing): BOUR_00876.
2) D-Glucosamine 6-phosphate <=> alpha-D-Glucosamine 1-phosphate. alpha-D-Glucosamine 1-phosphate <=> D-Glucosamine 6-phosphate (R02060, EC 5.4.2.10). Catalysed by phosphoglucosamine mutase: BOUR_00875.
3) alpha-D-Glucosamine 1-phosphate => N-Acetyl-alpha-D-glucosamine 1-phosphate. Acetyl-CoA + alpha-D-Glucosamine 1-phosphate <=> CoA + N-Acetyl-alpha-D-glucosamine 1-phosphate (R05332, EC 2.3.1.157). Catalysed by bifunctional UDP-N-acetylglucosamine pyrophosphorylase / glucosamine-1-phosphate N-acetyltransferase: BOUR_00669.
4) N-Acetyl-alpha-D-glucosamine 1-phosphate => UDP-N-acetyl-alpha-D-glucosamine. UTP + N-Acetyl-alpha-D-glucosamine 1-phosphate <=> Diphosphate + UDP-N-acetyl-alpha-D-glucosamine (R00416, EC 2.7.7.23). Catalysed by UDP-N-acetylglucosamine/UDP-N-acetylgalactosamine diphosphorylase: BOUR_00764; bifunctional UDP-N-acetylglucosamine pyrophosphorylase / glucosamine-1-phosphate N-acetyltransferase: BOUR_00669.
5) UDP-N-acetyl-alpha-D-glucosamine => UDP-N-acetyl-3-(1-carboxyvinyl)-D-glucosamine. Phosphoenolpyruvate + UDP-N-acetyl-alpha-D-glucosamine <=> UDP-N-acetyl-3-(1-carboxyvinyl)-D-glucosamine + Orthophosphate (R00660, EC 2.5.1.7). Catalysed by UDP-N-acetylglucosamine 1-carboxyvinyltransferase: BOUR_00485.
6) UDP-N-acetyl-3-(1-carboxyvinyl)-D-glucosamine => UDP-N-acetylmuramate. UDP-N-acetylmuramate + NAD+ <=> UDP-N-acetyl-3-(1-carboxyvinyl)-D-glucosamine + NADH + H+ (R03191, EC 1.3.1.98). Catalysed by UDP-N-acetylmuramate dehydrogenase: BOUR_00892. Alternatively: UDP-N-acetylmuramate + NADP+ <=> UDP-N-acetyl-3-(1-carboxyvinyl)-D-glucosamine + NADPH + H+ (R03192, EC 1.3.1.98). Catalysed by UDP-N-acetylmuramate dehydrogenase: BOUR_00892.

[Further reactions]
* N-Acetyl-alpha-D-galactosamine 1-phosphate <=> UDP-N-acetyl-D-galactosamine. UTP + N-Acetyl-alpha-D-galactosamine 1-phosphate <=> Diphosphate + UDP-N-acetyl-D-galactosamine (R10183, EC 2.7.7.83). Catalysed by UDP-N-acetylglucosamine/UDP-N-acetylgalactosamine diphosphorylase: BOUR_00764.
* D-Mannose 6-phosphate <=> D-Mannose 1-phosphate (R01818, EC 5.4.2.8). Catalysed by phosphomannomutase: BOUR_00307.
* alpha-D-Glucose 6-phosphate <=> beta-D-Fructose 6-phosphate (R02740, EC 5.3.1.9). Catalysed by glucose-6-phosphate isomerase: BOUR_00402.
* alpha-D-Glucose 6-phosphate <=> D-Fructose 6-phosphate (R13199, EC 5.3.1.9). Catalysed by glucose-6-phosphate isomerase: BOUR_00402.
* D-Glucose 1-phosphate <=> ADP-glucose. ATP + D-Glucose 1-phosphate <=> Diphosphate + ADP-glucose (R00948, EC 2.7.7.27). Catalysed by glucose-1-phosphate adenylyltransferase: BOUR_00523.

[Modules complete in this genome]
* UDP-GlcNAc biosynthesis, prokaryotes, Fru-6P => UDP-GlcNAc (M00909)
* UDP-MurNAc biosynthesis, Fru-6P => UDP-MurNAc (M00995)
